One subsystem of 355276.3 (emmamglass/PATHGENN), a genome-scale metabolic model of Leptospira borgpetersenii serovar Hardjo-bovis str. L550: 3 reactions and 11 genes.
The model file names no subsystems; reactions are grouped by the subsystem or pathway that their identifiers have in BiGG, VMH, KEGG or MetaCyc, so a group may be only a fragment of its pathway.
Identifiers like lst:LSS_18943 are KEGG genes, often of other species, which seem to stand in for this genome's matching genes.

1. Acyl-Coa Oxidase, EC 1.3.3.6
   O2 + Myristoyl-CoA -> H2O2 + (2E)-Tetradecenoyl-CoA  (cytosol)
   Genes: lst:LSS_18943 or lbl:LBL_1867 or lbj:LBJ_1583 or lbi:LEPBI_I1259 or lib:E4T55_02095 or laj:A0128_11770 or porl:BG023_112656 or lbj:LBJ_2860 or lbj:LBJ_0568 or lbj:LBJ_2467

2. Acyl-Coa Oxidase, EC 1.3.3.6
   O2 + Palmitoyl-CoA -> H2O2 + (2E)-Hexadecenoyl-CoA  (cytosol)
   Genes: lst:LSS_18943 or lbl:LBL_1867 or lbj:LBJ_1583 or lbi:LEPBI_I1259 or lib:E4T55_02095 or laj:A0128_11770 or porl:BG023_112656 or lbj:LBJ_2860 or lbj:LBJ_0568 or lbj:LBJ_2467

3. Acyl-Coa Oxidase, EC 1.3.3.6
   O2 + Hexanoyl-CoA -> H2O2 + (2E)-Hexenoyl-CoA  (cytosol)
   Genes: lst:LSS_18943 or lbl:LBL_1867 or lbj:LBJ_1583 or lbi:LEPBI_I1259 or fnu:FN1424 or lib:E4T55_02095 or laj:A0128_11770 or porl:BG023_112656 or lbj:LBJ_2860 or lbj:LBJ_0568 or lbj:LBJ_2467

Genes: lst:LSS_18943, lbl:LBL_1867, lbj:LBJ_1583, lbi:LEPBI_I1259, lib:E4T55_02095, laj:A0128_11770, porl:BG023_112656, lbj:LBJ_2860, lbj:LBJ_0568, lbj:LBJ_2467, fnu:FN1424

Subsystem: fatty acid beta-oxidation II (peroxisome)